KBase model GCF_000016565.1: Citric Acid Cycle
Organism: Ectopseudomonas mendocina ymp
3 reactions and 6 genes.
The model file names no subsystems; reactions are grouped by the subsystem or pathway that their identifiers have in BiGG, VMH, KEGG or MetaCyc, so a group may be only a fragment of its pathway.

1. fumarate reductase, EC 1.3.99.1
   Fumarate + 2-Demethylmenaquinol 8 ⇌ Succinate + 2-Demethylmenaquinone 8  (cytosol)
   Genes: PMEN_RS12640 or (PMEN_RS12645 and PMEN_RS12650) or (PMEN_RS12640 and PMEN_RS12635)

2. fumarate reductase, EC 1.3.99.1
   Fumarate + Menaquinol 8 ⇌ Succinate + Menaquinone 8  (cytosol)
   Genes: PMEN_RS12640 or (PMEN_RS12645 and PMEN_RS12650) or (PMEN_RS12640 and PMEN_RS12635)

3. Malate dehydrogenase (menaquinone 8 as acceptor), EC 1.1.99.16
   L-Malate + Menaquinone 8 → Oxaloacetate + Menaquinol 8  (cytosol)
   Genes: PMEN_RS18500 and PMEN_RS15610